One subsystem of EMBL GEMs Calothrix sp PCC 6303, a genome-scale metabolic model of Calothrix sp PCC 6303: 3 reactions and 1 gene.
The model file names no subsystems; reactions are grouped by the subsystem or pathway that their identifiers have in BiGG, VMH, KEGG or MetaCyc, so a group may be only a fragment of its pathway.

reaction | equation | compartment | EC | gene rule | PMID
Glucan hydrolysis by beta-1,4- and beta-1,3 glucosidase | 249 H2O + Beta-1,3/1,4-glucan (Barley, n=1500, Glc beta1->3,4 Glc) → 250 Beta-1,3/1,4-glucan (Barley, n=6, Glc beta1->3,4 Glc) | extracellular space | - | WP_015196255.1 | -
Glucan hydrolysis by beta-1,4- and beta-1,3 glucosidase | 309 H2O + Beta-1,3/1,4-glucan (Barley, n=1500, Glc beta1->3,4 Glc) → 180 Beta-1,3/1,4-glucan (Barley, n=4, Glc beta1->3,4 Glc) + 130 Beta-1,3/1,4-glucan (Barley, n=6, Glc beta1->3,4 Glc) | extracellular space | - | WP_015196255.1 | -
Glucan hydrolysis by beta-1,4- and beta-1,3 glucosidase | 374 H2O + Beta-1,3/1,4-glucan (Barley, n=1500, Glc beta1->3,4 Glc) → 375 Beta-1,3/1,4-glucan (Barley, n=4, Glc beta1->3,4 Glc) | extracellular space | - | WP_015196255.1 | -

Subsystem: Glucan Metabolism